Pathway: Biosynthesis of cofactors - Mycolicibacterium smegmatis MC2 155 (part 2 of 2)
KEGG pathway msg01240
Organism: Mycolicibacterium smegmatis MC2 155 (Prokaryotes > Bacteria > Actinomycetota > Mycolicibacterium)
Genes are placed on KEGG's reference pathway by orthology. The organism may not use every step.

Riboflavin biosynthesis, plants and bacteria, GTP => riboflavin/FMN/FAD (module M00125, partly present)
5. New starting compound: D-Ribulose 5-phosphate => L-3,4-Dihydroxybutan-2-one 4-phosphate. D-Ribulose 5-phosphate <=> L-3,4-Dihydroxybutan-2-one 4-phosphate + Formate (R07281, EC 4.1.99.12). Catalysed by 3,4-dihydroxy 2-butanone 4-phosphate synthase / GTP cyclohydrolase II: ribAB.
6. 5-Amino-6-(1-D-ribitylamino)uracil + L-3,4-Dihydroxybutan-2-one 4-phosphate => 6,7-Dimethyl-8-(D-ribityl)lumazine. 5-Amino-6-(1-D-ribitylamino)uracil + L-3,4-Dihydroxybutan-2-one 4-phosphate <=> 6,7-Dimethyl-8-(D-ribityl)lumazine + 2 H2O + Orthophosphate (R04457, EC 2.5.1.78). Catalysed by 6,7-dimethyl-8-ribityllumazine synthase: ribH (MSMEI_2996), MSMEI_6420.
7. 6,7-Dimethyl-8-(D-ribityl)lumazine => Riboflavin. 2 6,7-Dimethyl-8-(D-ribityl)lumazine <=> Riboflavin + 5-Amino-6-(1-D-ribitylamino)uracil (R00066, EC 2.5.1.9). Catalysed by riboflavin synthase: ribE (MSMEI_2994).
8. Riboflavin => FMN. ATP + Riboflavin <=> ADP + FMN (R00549, EC 2.7.1.26). Catalysed by riboflavin kinase / FMN adenylyltransferase: ribF (MSMEI_2590).
9. FMN => FAD. ATP + FMN <=> Diphosphate + FAD (R00161, EC 2.7.7.2). Catalysed by riboflavin kinase / FMN adenylyltransferase: ribF.

Menaquinone biosynthesis, chorismate (+ polyprenyl-PP) => menaquinol (module M00116, partly present)
1. Chorismate <=> Isochorismate. Reaction R01717. No gene is listed for this step.
2. Isochorismate => 2-Succinyl-5-enolpyruvyl-6-hydroxy-3-cyclohexene-1-carboxylate. Isochorismate + 2-Oxoglutarate <=> 2-Succinyl-5-enolpyruvyl-6-hydroxy-3-cyclohexene-1-carboxylate + CO2 (R08165, EC 2.2.1.9). Catalysed by 2-succinyl-5-enolpyruvyl-6-hydroxy-3-cyclohexene-1-carboxylate synthase: menD (MSMEI_1077).
3. 2-Succinyl-5-enolpyruvyl-6-hydroxy-3-cyclohexene-1-carboxylate => (1R,6R)-6-Hydroxy-2-succinylcyclohexa-2,4-diene-1-carboxylate. Reaction R08166. No gene is listed for this step.
4. (1R,6R)-6-Hydroxy-2-succinylcyclohexa-2,4-diene-1-carboxylate => 2-Succinylbenzoate. 2-Succinylbenzoate + H2O <=> (1R,6R)-6-Hydroxy-2-succinylcyclohexa-2,4-diene-1-carboxylate (R04031, EC 4.2.1.113). Catalysed by o-succinylbenzoate synthase: menC (MSMEI_1070), menC (MSMEI_3400).
5. 2-Succinylbenzoate => 2-Succinylbenzoyl-CoA. ATP + 2-Succinylbenzoate + CoA <=> AMP + Diphosphate + 2-Succinylbenzoyl-CoA (R04030, EC 6.2.1.26). Catalysed by o-succinylbenzoate---CoA ligase: menE (MSMEI_1029).
6. 2-Succinylbenzoyl-CoA => 1,4-Dihydroxy-2-naphthoyl-CoA. 2-Succinylbenzoyl-CoA <=> 1,4-Dihydroxy-2-naphthoyl-CoA + H2O (R07263, EC 4.1.3.36). Catalysed by naphthoate synthase: menB (MSMEI_1042), MSMEI_4015.
7. 1,4-Dihydroxy-2-naphthoyl-CoA => 1,4-Dihydroxy-2-naphthoate. 1,4-Dihydroxy-2-naphthoyl-CoA + H2O <=> 1,4-Dihydroxy-2-naphthoate + CoA (R07262, EC 3.1.2.28). Catalysed by 1,4-dihydroxy-2-naphthoyl-CoA hydrolase: MSMEI_3543.
8. 1,4-Dihydroxy-2-naphthoate + all-trans-Polyprenyl diphosphate => Demethylmenaquinol. all-trans-Polyprenyl diphosphate + 1,4-Dihydroxy-2-naphthoate <=> Demethylmenaquinol + Diphosphate + CO2 (R10757, EC 2.5.1.74). Catalysed by 1,4-dihydroxy-2-naphthoate polyprenyltransferase: menA (MSMEI_0961).
9. Demethylmenaquinol => Menaquinol. Demethylmenaquinol + S-Adenosyl-L-methionine <=> Menaquinol + S-Adenosyl-L-homocysteine (R09736, EC 2.1.1.163). Catalysed by demethylmenaquinone methyltransferase / 2-methoxy-6-polyprenyl-1,4-benzoquinol methylase: ubiE (MSMEI_1083).

De novo pyrimidine biosynthesis, glutamine (+ PRPP) => UMP (module M00051, partly present)
1. L-Glutamine => Carbamoyl phosphate. 2 ATP + L-Glutamine + HCO3- + H2O <=> 2 ADP + Orthophosphate + L-Glutamate + Carbamoyl phosphate (R00575, EC 6.3.5.5). Catalysed by carbamoyl-phosphate synthase large subunit: carB (MSMEI_2973); carbamoyl-phosphate synthase small subunit: carA (MSMEI_2972).
2. Carbamoyl phosphate => N-Carbamoyl-L-aspartate. Carbamoyl phosphate + L-Aspartate <=> Orthophosphate + N-Carbamoyl-L-aspartate (R01397, EC 2.1.3.2). Catalysed by aspartate carbamoyltransferase catalytic subunit: pyrB (MSMEI_2969).
3. N-Carbamoyl-L-aspartate => (S)-Dihydroorotate. (S)-Dihydroorotate + H2O <=> N-Carbamoyl-L-aspartate (R01993, EC 3.5.2.3). Catalysed by dihydroorotase: pyrC (MSMEI_2970).
4. (S)-Dihydroorotate => Orotate. (S)-Dihydroorotate + Quinone <=> Orotate + Hydroquinone (R01868, EC 1.3.5.2). Catalysed by dihydroorotate dehydrogenase: pyrD (MSMEI_4100).
5. Orotate + 5-Phospho-alpha-D-ribose 1-diphosphate => Orotidine 5'-phosphate. Orotidine 5'-phosphate + Diphosphate <=> Orotate + 5-Phospho-alpha-D-ribose 1-diphosphate (R01870, EC 2.4.2.10). Catalysed by orotate phosphoribosyltransferase: MSMEI_6346.
6. Orotidine 5'-phosphate => UMP. Orotidine 5'-phosphate <=> UMP + CO2 (R00965, EC 4.1.1.23). Catalysed by orotidine-5'-phosphate decarboxylase: pyrF (MSMEI_2974).

Thiamine biosynthesis, prokaryotes, AIR (+ DXP/glycine) => TMP/TPP (module M00895, partly present)
1. Sulfur-carrier protein => Adenylyl-[sulfur-carrier protein]. Reaction R07459. No gene is listed for this step.
2. Adenylyl-[sulfur-carrier protein] => Thiocarboxy-[sulfur-carrier protein]. Reaction R07461. No gene is listed for this step.
3. New starting compound: Glycine => Iminoglycine. Glycine + Oxygen <=> Iminoglycine + Hydrogen peroxide (R07463, EC 1.4.3.19). Catalysed by glycine oxidase: thiO (MSMEI_0775).
4. 1-Deoxy-D-xylulose 5-phosphate + Iminoglycine + Thiocarboxy-[sulfur-carrier protein] => 2-[(2R,5Z)-2-Carboxy-4-methylthiazol-5(2H)-ylidene]ethyl phosphate. 1-Deoxy-D-xylulose 5-phosphate + Iminoglycine + Thiocarboxy-[sulfur-carrier protein] <=> 2-[(2R,5Z)-2-Carboxy-4-methylthiazol-5(2H)-ylidene]ethyl phosphate + Sulfur-carrier protein + 2 H2O (R10247, EC 2.8.1.10). Catalysed by thiazole synthase: thiG (MSMEI_0777).
5. 2-[(2R,5Z)-2-Carboxy-4-methylthiazol-5(2H)-ylidene]ethyl phosphate => 2-(2-Carboxy-4-methylthiazol-5-yl)ethyl phosphate. Reaction R09977. No gene is listed for this step.
6. New starting compound: Aminoimidazole ribotide => 4-Amino-2-methyl-5-(phosphooxymethyl)pyrimidine. Aminoimidazole ribotide + S-Adenosyl-L-methionine <=> 4-Amino-2-methyl-5-(phosphooxymethyl)pyrimidine + 5'-Deoxyadenosine + L-Methionine + Formate + CO (R03472, EC 4.1.99.17). Catalysed by phosphomethylpyrimidine synthase: thiC (MSMEI_0146), thiC (MSMEI_0807).
7. 4-Amino-2-methyl-5-(phosphooxymethyl)pyrimidine => 4-Amino-5-hydroxymethyl-2-methylpyrimidine diphosphate. ATP + 4-Amino-2-methyl-5-(phosphooxymethyl)pyrimidine <=> ADP + 4-Amino-5-hydroxymethyl-2-methylpyrimidine diphosphate (R04509, EC 2.7.4.7). Catalysed by hydroxymethylpyrimidine/phosphomethylpyrimidine kinase: thiD (MSMEI_0806).
8. 4-Amino-5-hydroxymethyl-2-methylpyrimidine diphosphate + 2-(2-Carboxy-4-methylthiazol-5-yl)ethyl phosphate => Thiamin monophosphate. 4-Amino-5-hydroxymethyl-2-methylpyrimidine diphosphate + 2-(2-Carboxy-4-methylthiazol-5-yl)ethyl phosphate <=> Thiamin monophosphate + Diphosphate + CO2 (R10712, EC 2.5.1.3). Catalysed by thiamine-phosphate pyrophosphorylase: thiE (MSMEI_0774).
9. Thiamin monophosphate => Thiamin diphosphate. ATP + Thiamin monophosphate <=> ADP + Thiamin diphosphate (R00617, EC 2.7.4.16). Catalysed by thiamine-monophosphate kinase: thiL (MSMEI_2338).

Molybdenum cofactor biosynthesis, GTP => molybdenum cofactor (module M00880, partly present)
1. GTP => (8S)-3',8-Cyclo-7,8-dihydroguanosine 5'-triphosphate. GTP + S-Adenosyl-L-methionine + Reduced acceptor <=> (8S)-3',8-Cyclo-7,8-dihydroguanosine 5'-triphosphate + 5'-Deoxyadenosine + L-Methionine + Acceptor (R09394, EC 4.1.99.22). Catalysed by GTP 3',8-cyclase: moaA2 (MSMEI_5547).
2. (8S)-3',8-Cyclo-7,8-dihydroguanosine 5'-triphosphate => Precursor Z. (8S)-3',8-Cyclo-7,8-dihydroguanosine 5'-triphosphate + H2O <=> Precursor Z + Diphosphate (R11372, EC 4.6.1.17). Catalysed by cyclic pyranopterin monophosphate synthase: moaC2 (MSMEI_5552).
3. Precursor Z => Molybdopterin. Precursor Z + 2 Thiocarboxy-[sulfur-carrier protein] <=> Molybdopterin + 2 Sulfur-carrier protein (R09395, EC 2.8.1.12). Catalysed by molybdopterin synthase catalytic subunit: moaE2 (MSMEI_5550).
4. Molybdopterin => Adenylated molybdopterin. Reaction R09726. No gene is listed for this step.
5. Adenylated molybdopterin => Molybdoenzyme molybdenum cofactor. Adenylated molybdopterin + Molybdate <=> Molybdoenzyme molybdenum cofactor + AMP + H2O (R09735, EC 2.10.1.1). Catalysed by molybdopterin molybdotransferase: moaE2 (MSMEI_0842), moeA1 (MSMEI_5320).

C1-unit interconversion, prokaryotes (module M00140, partly present)
1. Tetrahydrofolate => 5,10-Methylenetetrahydrofolate. 5,10-Methylenetetrahydrofolate + Glycine + H2O <=> Tetrahydrofolate + L-Serine (R00945, EC 2.1.2.1). Catalysed by glycine hydroxymethyltransferase: MSMEI_5111.
2. 5,10-Methylenetetrahydrofolate <=> 5,10-Methenyltetrahydrofolate. 5,10-Methylenetetrahydrofolate + NADP+ <=> 5,10-Methenyltetrahydrofolate + NADPH (R01220, EC 1.5.1.5). Catalysed by methylenetetrahydrofolate dehydrogenase (NADP+) / methenyltetrahydrofolate cyclohydrolase: folD (MSMEI_1607).
3. 5,10-Methenyltetrahydrofolate <=> 10-Formyltetrahydrofolate. 5,10-Methenyltetrahydrofolate + H2O <=> 10-Formyltetrahydrofolate + H+ (R01655, EC 3.5.4.9). Catalysed by methylenetetrahydrofolate dehydrogenase (NADP+) / methenyltetrahydrofolate cyclohydrolase: folD.
4. 10-Formyltetrahydrofolate => Tetrahydrofolate. Reaction R00943. No gene is listed for this step.

Further reactions
Cobalt-sirohydrochlorin => Cobalt-factor III. Cobalt-sirohydrochlorin + S-Adenosyl-L-methionine <=> Cobalt-factor III + S-Adenosyl-L-homocysteine (R05808, EC 2.1.1.151). Catalysed by precorrin-2 C20-methyltransferase / precorrin-3B C17-methyltransferase: cobIJ.
Cobalt-precorrin 4 => Cobalt-precorrin 5A. Cobalt-precorrin 4 + S-Adenosyl-L-methionine <=> Cobalt-precorrin 5A + S-Adenosyl-L-homocysteine (R05810, EC 2.1.1.271). Catalysed by precorrin-4/cobalt-precorrin-4 C11-methyltransferase: cobM.
Cobalt-precorrin 6 => Cobalt-dihydro-precorrin 6. Cobalt-precorrin 6 + NADH + H+ <=> Cobalt-dihydro-precorrin 6 + NAD+ (R05812, EC 1.3.1.106). Catalysed by precorrin-6A/cobalt-precorrin-6A reductase: cobK.
Cobalt-dihydro-precorrin 6 => Cobalt-precorrin 7. Cobalt-dihydro-precorrin 6 + S-Adenosyl-L-methionine <=> Cobalt-precorrin 7 + S-Adenosyl-L-homocysteine + CO2 (R07774, EC 2.1.1.196). Catalysed by precorrin-6B C5,15-methyltransferase / cobalt-precorrin-6B C5,C15-methyltransferase: cobL.
Cobalt-precorrin 7 => Cobalt-precorrin 8. Cobalt-precorrin 7 + S-Adenosyl-L-methionine <=> Cobalt-precorrin 8 + S-Adenosyl-L-homocysteine (R07775, EC 2.1.1.289). Catalysed by precorrin-6B C5,15-methyltransferase / cobalt-precorrin-6B C5,C15-methyltransferase: cobL.
Cobalt-precorrin 8 <=> Cobyrinate (R05814, EC 5.4.99.60). Catalysed by precorrin-8X/cobalt-precorrin-8 methylmutase: cobH.
Cobyrinate => Cob(II)yrinate a,c diamide. Cobyrinate + 2 L-Glutamine + 2 ATP + 2 H2O <=> Cob(II)yrinate a,c diamide + 2 L-Glutamate + 2 ADP + 2 Orthophosphate (R05815, EC 6.3.5.11). Catalysed by cobyrinic acid a,c-diamide synthase: cobB.
3-Ketoglutaryl-[acp] methyl ester => 3-Hydroxyglutaryl-[acp] methyl ester. 3-Ketoglutaryl-[acp] methyl ester + NADPH + H+ <=> 3-Hydroxyglutaryl-[acp] methyl ester + NADP+ (R10116, EC 1.1.1.100). Catalysed by 3-oxoacyl-[acyl-carrier protein] reductase: MSMEI_0262, fabG4 (MSMEI_0365), MSMEI_0698, MSMEI_0763, MSMEI_1125, MSMEI_1984, fabG2 (MSMEI_2154), MSMEI_2476, MSMEI_3733, MSMEI_3957, MSMEI_4065, MSMEI_4071, MSMEI_4250, MSMEI_4711, MSMEI_4725, MSMEI_5157, MSMEI_5851.
3-Ketopimeloyl-[acp] methyl ester => 3-Hydroxypimeloyl-[acp] methyl ester. 3-Ketopimeloyl-[acp] methyl ester + NADPH + H+ <=> 3-Hydroxypimeloyl-[acp] methyl ester + NADP+ (R10120, EC 1.1.1.100). Catalysed by 3-oxoacyl-[acyl-carrier protein] reductase: MSMEI_0262, fabG4, MSMEI_0698, MSMEI_0763, MSMEI_1125, MSMEI_1984, fabG2, MSMEI_2476, MSMEI_3733, MSMEI_3957, MSMEI_4065, MSMEI_4071, MSMEI_4250, MSMEI_4711, MSMEI_4725, MSMEI_5157, MSMEI_5851.
2-Methoxy-6-all-trans-polyprenyl-1,4-benzoquinol => 5-Methoxy-2-methyl-3-(all-trans-polyprenyl)benzene-1,4-diol. S-Adenosyl-L-methionine + 2-Methoxy-6-all-trans-polyprenyl-1,4-benzoquinol <=> S-Adenosyl-L-homocysteine + 5-Methoxy-2-methyl-3-(all-trans-polyprenyl)benzene-1,4-diol (R09737, EC 2.1.1.201). Catalysed by demethylmenaquinone methyltransferase / 2-methoxy-6-polyprenyl-1,4-benzoquinol methylase: ubiE.
D-Fructose 6-phosphate => D-Mannose 6-phosphate. D-Mannose 6-phosphate <=> D-Fructose 6-phosphate (R00772, EC 5.3.1.8). Catalysed by mannose-6-phosphate isomerase: MSMEI_1332, manA (MSMEI_1794).
D-Mannose 1-phosphate => GDP-mannose. GTP + D-Mannose 1-phosphate <=> Diphosphate + GDP-mannose (R00885, EC 2.7.7.13). Catalysed by mannose-1-phosphate guanylyltransferase: mpg1 (MSMEI_1784).
D-Glucose 1-phosphate => UDP-glucose. UTP + D-Glucose 1-phosphate <=> Diphosphate + UDP-glucose (R00289, EC 2.7.7.9). Catalysed by UTP--glucose-1-phosphate uridylyltransferase: galU (MSMEI_5321).
UDP-glucose => UDP-glucuronate. UDP-glucose + H2O + 2 NAD+ <=> UDP-glucuronate + 2 NADH + 2 H+ (R00286, EC 1.1.1.22). Catalysed by UDPglucose 6-dehydrogenase: udgA (MSMEI_0663), udgA (MSMEI_5821).
L-Gulonate => L-Gulono-1,4-lactone. L-Gulono-1,4-lactone + H2O <=> L-Gulonate (R02933, EC 3.1.1.17). Catalysed by gluconolactonase: MSMEI_1237.
2-Oxo-3-hydroxy-4-phosphobutanoate <=> O-Phospho-4-hydroxy-L-threonine. O-Phospho-4-hydroxy-L-threonine + 2-Oxoglutarate <=> 2-Oxo-3-hydroxy-4-phosphobutanoate + L-Glutamate (R05085, EC 2.6.1.52). Catalysed by phosphoserine aminotransferase: serC (MSMEI_5534).
Pyridoxine phosphate => Pyridoxal phosphate. Pyridoxine phosphate + Oxygen <=> Hydrogen peroxide + Pyridoxal phosphate (R00278, EC 1.4.3.5). Catalysed by pyridoxamine 5'-phosphate oxidase: pdxH (MSMEI_5525).
Thiamin monophosphate => Thiamine. Thiamin monophosphate + H2O <=> Thiamine + Orthophosphate (R02135, EC 3.1.3.1). Catalysed by alkaline phosphatase: MSMEI_0983, MSMEI_2234.
(2S)-2-Phospholactate => (2S)-Lactyl-2-diphospho-5'-guanosine. (2S)-2-Phospholactate + GTP <=> (2S)-Lactyl-2-diphospho-5'-guanosine + Diphosphate (R09397, EC 2.7.7.68). Catalysed by 2-phospho-L-lactate/phosphoenolpyruvate guanylyltransferase: MSMEI_2332.
(2S)-Lactyl-2-diphospho-5'-guanosine + 7,8-Didemethyl-8-hydroxy-5-deazariboflavin => Coenzyme F420-0. 7,8-Didemethyl-8-hydroxy-5-deazariboflavin + (2S)-Lactyl-2-diphospho-5'-guanosine <=> Coenzyme F420-0 + GMP (R09398, EC 2.7.8.28). Catalysed by LPPG:FO 2-phospho-L-lactate transferase: cofD (MSMEI_1787).
3-Aminopropanal => beta-Alanine. 3-Aminopropanal + NAD+ + H2O <=> beta-Alanine + NADH + H+ (R00904, EC 1.2.1.3). Catalysed by aldehyde dehydrogenase (NAD+): MSMEI_0302, MSMEI_0320, MSMEI_0442, aldA (MSMEI_2184), aldA (MSMEI_2492), MSMEI_2807, aldA (MSMEI_3307), MSMEI_4675, aldA (MSMEI_5700).
8-Amino-7-(carboxyamino)nonanoate => Dethiobiotin. 8-Amino-7-(carboxyamino)nonanoate + ATP <=> Dethiobiotin + ADP + Orthophosphate (R12934, EC 6.3.3.3). Catalysed by dethiobiotin synthetase: bioD.
L-Glutamate => gamma-L-Glutamyl-L-cysteine. ATP + L-Glutamate + L-Cysteine <=> ADP + Orthophosphate + gamma-L-Glutamyl-L-cysteine (R00894, EC 6.3.2.2). Catalysed by glutamate---cysteine ligase: gshA (MSMEI_6089).
D-Ribose 5-phosphate + D-Glyceraldehyde 3-phosphate + L-Glutamine => Pyridoxal phosphate. D-Ribose 5-phosphate + D-Glyceraldehyde 3-phosphate + L-Glutamine <=> Pyridoxal phosphate + L-Glutamate + 3 H2O + Orthophosphate (R10089, EC 4.3.3.6). Catalysed by pyridoxal 5'-phosphate synthase pdxS subunit: pdxS (MSMEI_2863); pyridoxal 5'-phosphate synthase pdxT subunit: pdxT (MSMEI_2865).
Chorismate => 4-Amino-4-deoxychorismate. Chorismate + L-Glutamine <=> 4-Amino-4-deoxychorismate + L-Glutamate (R01716, EC 2.6.1.85). Catalysed by para-aminobenzoate synthetase component II: trpG (MSMEI_0030); para-aminobenzoate synthetase component I: MSMEI_5295.
4-Amino-4-deoxychorismate => 4-Aminobenzoate. 4-Amino-4-deoxychorismate <=> 4-Aminobenzoate + Pyruvate (R05553, EC 4.1.3.38). Catalysed by 4-amino-4-deoxychorismate lyase: dat (MSMEI_5641).
Phylloquinone => Phylloquinol. Phylloquinone + NADH + H+ <=> Phylloquinol + NAD+ (R03816, EC 1.6.5.2). Catalysed by NAD(P)H dehydrogenase (quinone): MSMEI_0277, MSMEI_5413; NAD(P)H dehydrogenase (quinone): MSMEI_2315, MSMEI_4079.
Heme => Heme O. Heme + H2O + trans,trans-Farnesyl diphosphate <=> Heme O + Diphosphate (R07411, EC 2.5.1.141). Catalysed by heme o synthase: ctaB (MSMEI_3026).
Heme O => Heme A. Heme O + H2O + 2 Acceptor <=> Heme A + 2 Reduced acceptor (R07412, EC 1.17.99.9). Catalysed by heme a synthase: MSMEI_3038.
GTP => 7,8-Dihydroneopterin 3'-triphosphate. GTP + H2O <=> 7,8-Dihydroneopterin 3'-triphosphate + Formate (R00424, EC 3.5.4.16). Catalysed by GTP cyclohydrolase IA: folE.
4-Methyl-5-(2-phosphooxyethyl)thiazole + 4-Amino-5-hydroxymethyl-2-methylpyrimidine diphosphate => Thiamin monophosphate. 4-Amino-5-hydroxymethyl-2-methylpyrimidine diphosphate + 4-Methyl-5-(2-phosphooxyethyl)thiazole <=> Diphosphate + Thiamin monophosphate (R03223, EC 2.5.1.3). Catalysed by thiamine-phosphate pyrophosphorylase: thiE.
Menaquinone => Menaquinol. Menaquinone + H+ + NADH <=> Menaquinol + NAD+ (R02964, EC 1.6.5.2). Catalysed by NAD(P)H dehydrogenase (quinone): MSMEI_0277, MSMEI_5413; NAD(P)H dehydrogenase (quinone): MSMEI_2315, MSMEI_4079.
NAD+ => NADP+. ATP + NAD+ <=> ADP + NADP+ (R00104, EC 2.7.1.23). Catalysed by NAD+ kinase: ppnK (MSMEI_3661).
6-Hydroxymethyl-7,8-dihydropterin diphosphate => N-[(7,8-Dihydropterin-6-yl)methyl]-4-(beta-D-ribofuranosyl)aniline 5'-phosphate. 6-Hydroxymethyl-7,8-dihydropterin diphosphate + 4-(beta-D-Ribofuranosyl)aniline 5'-phosphate <=> N-[(7,8-Dihydropterin-6-yl)methyl]-4-(beta-D-ribofuranosyl)aniline 5'-phosphate + Diphosphate (R10339, EC 2.5.1.105). Catalysed by 7,8-dihydropterin-6-yl-methyl-4-(beta-D-ribofuranosyl)aminobenzene 5'-phosphate synthase: MSMEI_3952.
Dihydrofolate <=> Folate. Dihydrofolate + NAD+ <=> Folate + NADH + H+ (R02235, EC 1.5.1.3). Catalysed by dihydrofolate reductase: folA.
Folate => Tetrahydrofolate. Tetrahydrofolate + 2 NAD+ <=> Folate + 2 NADH + 2 H+ (R00937, EC 1.5.1.3). Catalysed by dihydrofolate reductase: folA.
Tetrahydrofolate <=> THF-L-glutamate. ATP + Tetrahydrofolate + L-Glutamate <=> ADP + Orthophosphate + THF-L-glutamate (R00942, EC 6.3.2.17). Catalysed by dihydrofolate synthase / folylpolyglutamate synthase: MSMEI_4512.
Folate => Tetrahydrofolate. Tetrahydrofolate + 2 NADP+ <=> Folate + 2 NADPH + 2 H+ (R00940, EC 1.5.1.3). Catalysed by dihydrofolate reductase: folA.
Dihydrofolate <=> Folate. Dihydrofolate + NADP+ <=> Folate + NADPH + H+ (R02236, EC 1.5.1.3). Catalysed by dihydrofolate reductase: folA.
Thiamine => 5-(2-Hydroxyethyl)-4-methylthiazole + 4-Amino-5-hydroxymethyl-2-methylpyrimidine. Thiamine + H2O <=> 4-Amino-5-hydroxymethyl-2-methylpyrimidine + 5-(2-Hydroxyethyl)-4-methylthiazole + H+ (R02133, EC 3.5.99.2). Catalysed by thiaminase (transcriptional activator TenA): MSMEI_3397.
4-Amino-5-hydroxymethyl-2-methylpyrimidine => 4-Amino-2-methyl-5-(phosphooxymethyl)pyrimidine. ATP + 4-Amino-5-hydroxymethyl-2-methylpyrimidine <=> ADP + 4-Amino-2-methyl-5-(phosphooxymethyl)pyrimidine (R03471, EC 2.7.1.49). Catalysed by hydroxymethylpyrimidine/phosphomethylpyrimidine kinase: thiD.
Enzyme N6-(dihydrolipoyl)lysine <=> Enzyme N6-(lipoyl)lysine. Enzyme N6-(dihydrolipoyl)lysine + NAD+ <=> Enzyme N6-(lipoyl)lysine + NADH + H+ (R07618, EC 1.8.1.4). Catalysed by dihydrolipoyl dehydrogenase: lpd (MSMEI_0882), lpd (MSMEI_4336).
Pyridoxal <=> Pyridoxal phosphate. ATP + Pyridoxal <=> ADP + Pyridoxal phosphate (R00174, EC 2.7.1.35). Catalysed by pyridoxine kinase: MSMEI_0452.
L-Methionine => S-Adenosyl-L-methionine. Orthophosphate + Diphosphate + S-Adenosyl-L-methionine <=> ATP + L-Methionine + H2O (R00177, EC 2.5.1.6). Catalysed by S-adenosylmethionine synthetase: metK (MSMEI_2979).
Nicotinamide => Nicotinate. Nicotinamide + H2O <=> Nicotinate + Ammonia (R01268, EC 3.5.1.19). Catalysed by nicotinamidase/pyrazinamidase: pncA (MSMEI_6334).
Nicotinate => Nicotinate D-ribonucleotide. Nicotinate D-ribonucleotide + Diphosphate + ADP + Orthophosphate <=> Nicotinate + 5-Phospho-alpha-D-ribose 1-diphosphate + ATP + H2O + H+ (R01724, EC 6.3.4.21). Catalysed by nicotinate phosphoribosyltransferase: MSMEI_4784.
Cob(I)alamin => Cobamide coenzyme. ATP + Cob(I)alamin <=> Triphosphate + Cobamide coenzyme (R01492, EC 2.5.1.17). Catalysed by cob(I)alamin adenosyltransferase: MSMEI_4806; cob(I)alamin adenosyltransferase: cobA.
Pyridoxine <=> Pyridoxine phosphate. ATP + Pyridoxine <=> ADP + Pyridoxine phosphate (R01909, EC 2.7.1.35). Catalysed by pyridoxine kinase: MSMEI_0452.
L-Cysteine => [Enzyme]-S-sulfanylcysteine. [Enzyme]-cysteine + L-Cysteine <=> [Enzyme]-S-sulfanylcysteine + L-Alanine (R07460, EC 2.8.1.7). Catalysed by cysteine desulfurase: MSMEI_1207, iscS (MSMEI_2297).
Reduced FMN => Dimethylbenzimidazole. Reduced FMN + Oxygen <=> Dimethylbenzimidazole + D-Erythrose 4-phosphate + H2O (R09083, EC 1.13.11.79). Catalysed by 5,6-dimethylbenzimidazole synthase: bluB (MSMEI_5893).
7,8-Dihydrobiopterin => Tetrahydrobiopterin. Tetrahydrobiopterin + NADP+ <=> 7,8-Dihydrobiopterin + NADPH + H+ (R11765, EC 1.5.1.3). Catalysed by dihydrofolate reductase: folA.
THF-polyglutamate <=> THF-polyglutamate. ATP + THF-polyglutamate(n) + L-Glutamate <=> ADP + Orthophosphate + THF-polyglutamate(n+1) (R04241, EC 6.3.2.17). Catalysed by dihydrofolate synthase / folylpolyglutamate synthase: MSMEI_4512.

Modules complete in this genome
Tetrahydrofolate biosynthesis, GTP => THF (M00126)
Adenine ribonucleotide biosynthesis, IMP => ADP,ATP (M00049)
Pyrimidine ribonucleotide biosynthesis, UMP => UDP/UTP,CDP/CTP (M00052)
NAD biosynthesis, aspartate => quinolinate => NAD (M00115)
Pantothenate biosynthesis, valine/L-aspartate => pantothenate (M00119)
Coenzyme A biosynthesis, pantothenate => CoA (M00120)
Cobalamin biosynthesis, cobyrinate a,c-diamide => cobalamin (M00122)
Biotin biosynthesis, pimeloyl-ACP/CoA => biotin (M00123)
Siroheme biosynthesis, glutamyl-tRNA => siroheme (M00846)
Lipoic acid biosynthesis, plants and bacteria, octanoyl-ACP => dihydrolipoyl-E2/H (M00881)
Heme biosynthesis, bacteria, glutamyl-tRNA => coproporphyrin III => heme (M00926)
Pyridoxal phosphate biosynthesis, R5P + glyceraldehyde-3P + glutamine => pyridoxal-P (M00916)
